One subsystem of Lactobacillus parabuchneri strain FAM23279 (Tjmoutinho/Lactobacillus), a genome-scale metabolic model of Lentilactobacillus parabuchneri: 3 reactions and 3 genes.
The model file names no subsystems; reactions are grouped by the subsystem or pathway that their identifiers have in BiGG, VMH, KEGG or MetaCyc, so a group may be only a fragment of its pathway.

- L-Glutamate <-> D-Glutamate in the cytosol. glutamate racemase (EC 5.1.1.3), encoded by 152331_._31_._peg_._15 or 152331_._31_._peg_._1348.
- ATP + D-Glutamate + UDP-N-acetylmuramoyl-L-alanine -> ADP + Phosphate + H+ + UDP-N-acetylmuramoyl-L-alanyl-D-glutamate in the cytosol. UDP-N-acetylmuramoyl-L-alanine:D-glutamate ligase(ADP-forming) (EC 6.3.2.9), encoded by 152331_._31_._peg_._262.
- ATP + L-Alanine + UDP-MurNAc -> ADP + Phosphate + H+ + UDP-N-acetylmuramoyl-L-alanine in the cytosol. UDP-N-acetylmuramate:L-alanine ligase (ADP-forming) (EC 6.3.2.8), no gene assigned.

Subsystem: D-Glutamine and D-glutamate metabolism